Biosynthesis of secondary metabolites - Campylobacter coli FB1 (part 1 of 2)
KEGG pathway ccof01110
Organism: Campylobacter coli FB1 (Prokaryotes > Bacteria > Campylobacterota > Campylobacter)
Genes are placed on KEGG's reference pathway by orthology. The organism may not use every step.
Class: Pathway map

Valine/isoleucine biosynthesis, pyruvate => valine / 2-oxobutanoate => isoleucine (module M00019, complete in this genome)
(1) Pyruvate <=> (S)-2-Acetolactate. (S)-2-Acetolactate + CO2 <=> 2 Pyruvate (R00226, EC 2.2.1.6). Catalysed by acetolactate synthase I/II/III large subunit: ilvB_1 (VC76_05600), ilvB_2 (VC76_06410); acetolactate synthase I/III small subunit: ilvH (VC76_06405).
(2) (S)-2-Acetolactate <=> 3-Hydroxy-3-methyl-2-oxobutanoic acid (R05071, EC 1.1.1.86). Catalysed by ketol-acid reductoisomerase: ilvC (VC76_03175).
(3) 3-Hydroxy-3-methyl-2-oxobutanoic acid <=> (R)-2,3-Dihydroxy-3-methylbutanoate. (R)-2,3-Dihydroxy-3-methylbutanoate + NADP+ <=> 3-Hydroxy-3-methyl-2-oxobutanoic acid + NADPH + H+ (R04440, EC 1.1.1.86). Catalysed by ketol-acid reductoisomerase: ilvC.
* Alternative to steps 2-3: (S)-2-Acetolactate => (R)-2,3-Dihydroxy-3-methylbutanoate. (R)-2,3-Dihydroxy-3-methylbutanoate + NADP+ <=> (S)-2-Acetolactate + NADPH + H+ (R04439, EC 1.1.1.86). Catalysed by ketol-acid reductoisomerase: ilvC.
(4) (R)-2,3-Dihydroxy-3-methylbutanoate <=> 3-Methyl-2-oxobutanoic acid. (R)-2,3-Dihydroxy-3-methylbutanoate <=> 3-Methyl-2-oxobutanoic acid + H2O (R04441, EC 4.2.1.9). Catalysed by dihydroxy-acid dehydratase: ilvD (VC76_00080).
(5) 3-Methyl-2-oxobutanoic acid <=> L-Valine. L-Valine + 2-Oxoglutarate <=> 3-Methyl-2-oxobutanoic acid + L-Glutamate (R01214, EC 2.6.1.42). Catalysed by branched-chain amino acid aminotransferase: ilvE (VC76_01365).
(6) New starting compound: 2-Oxobutanoate <=> (S)-2-Aceto-2-hydroxybutanoate. Pyruvate + 2-Oxobutanoate <=> (S)-2-Aceto-2-hydroxybutanoate + CO2 (R08648, EC 2.2.1.6). Catalysed by acetolactate synthase I/II/III large subunit: ilvB_1, ilvB_2; acetolactate synthase I/III small subunit: ilvH.
(7) (S)-2-Aceto-2-hydroxybutanoate <=> (R)-3-Hydroxy-3-methyl-2-oxopentanoate (R05069, EC 1.1.1.86). Catalysed by ketol-acid reductoisomerase: ilvC.
(8) (R)-3-Hydroxy-3-methyl-2-oxopentanoate <=> (R)-2,3-Dihydroxy-3-methylpentanoate. (R)-2,3-Dihydroxy-3-methylpentanoate + NADP+ <=> (R)-3-Hydroxy-3-methyl-2-oxopentanoate + NADPH + H+ (R05068, EC 1.1.1.86). Catalysed by ketol-acid reductoisomerase: ilvC.
(9) (R)-2,3-Dihydroxy-3-methylpentanoate <=> (S)-3-Methyl-2-oxopentanoic acid. (R)-2,3-Dihydroxy-3-methylpentanoate <=> (S)-3-Methyl-2-oxopentanoic acid + H2O (R05070, EC 4.2.1.9). Catalysed by dihydroxy-acid dehydratase: ilvD.
(10) (S)-3-Methyl-2-oxopentanoic acid <=> L-Isoleucine. L-Isoleucine + 2-Oxoglutarate <=> (S)-3-Methyl-2-oxopentanoic acid + L-Glutamate (R02199, EC 2.6.1.42). Catalysed by branched-chain amino acid aminotransferase: ilvE.

Histidine biosynthesis, PRPP => histidine (module M00026, complete in this genome)
(1) 5-Phospho-alpha-D-ribose 1-diphosphate <=> 1-(5-Phospho-D-ribosyl)-ATP. 1-(5-Phospho-D-ribosyl)-ATP + Diphosphate <=> ATP + 5-Phospho-alpha-D-ribose 1-diphosphate (R01071, EC 2.4.2.17). Catalysed by ATP phosphoribosyltransferase: hisG (VC76_00870).
(2) 1-(5-Phospho-D-ribosyl)-ATP <=> Phosphoribosyl-AMP. 1-(5-Phospho-D-ribosyl)-ATP + H2O <=> Phosphoribosyl-AMP + Diphosphate (R04035, EC 3.6.1.31). Catalysed by phosphoribosyl-AMP cyclohydrolase / phosphoribosyl-ATP pyrophosphohydrolase: hisE (VC76_00840).
(3) Phosphoribosyl-AMP <=> 5-(5-Phospho-D-ribosylaminoformimino)-1-(5-phosphoribosyl)-imidazole-4-carboxamide. Phosphoribosyl-AMP + H2O <=> 5-(5-Phospho-D-ribosylaminoformimino)-1-(5-phosphoribosyl)-imidazole-4-carboxamide (R04037, EC 3.5.4.19). Catalysed by phosphoribosyl-AMP cyclohydrolase / phosphoribosyl-ATP pyrophosphohydrolase: hisE.
(4) 5-(5-Phospho-D-ribosylaminoformimino)-1-(5-phosphoribosyl)-imidazole-4-carboxamide <=> N-(5'-Phospho-D-1'-ribulosylformimino)-5-amino-1-(5''-phospho-D-ribosyl)-4-imidazolecarboxamide (R04640, EC 5.3.1.16). Catalysed by phosphoribosylformimino-5-aminoimidazole carboxamide ribotide isomerase: hisA (VC76_00850).
(5) N-(5'-Phospho-D-1'-ribulosylformimino)-5-amino-1-(5''-phospho-D-ribosyl)-4-imidazolecarboxamide <=> D-erythro-1-(Imidazol-4-yl)glycerol 3-phosphate. N-(5'-Phospho-D-1'-ribulosylformimino)-5-amino-1-(5''-phospho-D-ribosyl)-4-imidazolecarboxamide + L-Glutamine <=> D-erythro-1-(Imidazol-4-yl)glycerol 3-phosphate + 1-(5'-Phosphoribosyl)-5-amino-4-imidazolecarboxamide + L-Glutamate (R04558, EC 4.3.2.10). Catalysed by imidazole glycerol-phosphate synthase subunit HisF: hisF_1 (VC76_00845), hisF_2 (VC76_06610); imidazole glycerol-phosphate synthase subunit HisH: hisH2 (VC76_00855), hisH1_1 (VC76_06615).
(6) D-erythro-1-(Imidazol-4-yl)glycerol 3-phosphate <=> 3-(Imidazol-4-yl)-2-oxopropyl phosphate. D-erythro-1-(Imidazol-4-yl)glycerol 3-phosphate <=> 3-(Imidazol-4-yl)-2-oxopropyl phosphate + H2O (R03457, EC 4.2.1.19). Catalysed by imidazoleglycerol-phosphate dehydratase / histidinol-phosphatase: hisB (VC76_00860).
(7) 3-(Imidazol-4-yl)-2-oxopropyl phosphate <=> L-Histidinol phosphate. L-Histidinol phosphate + 2-Oxoglutarate <=> 3-(Imidazol-4-yl)-2-oxopropyl phosphate + L-Glutamate (R03243, EC 2.6.1.9). Catalysed by histidinol-phosphate aminotransferase: hisC (VC76_01675).
(8) L-Histidinol phosphate <=> L-Histidinol. L-Histidinol phosphate + H2O <=> L-Histidinol + Orthophosphate (R03013, EC 3.1.3.15). Catalysed by imidazoleglycerol-phosphate dehydratase / histidinol-phosphatase: hisB.
(9) L-Histidinol <=> L-Histidinal. L-Histidinol + NAD+ <=> L-Histidinal + NADH + H+ (R03012, EC 1.1.1.23). Catalysed by histidinol dehydrogenase: hisD (VC76_00865).
(10) L-Histidinal <=> L-Histidine. L-Histidinal + H2O + NAD+ <=> L-Histidine + NADH + H+ (R01163, EC 1.1.1.23). Catalysed by histidinol dehydrogenase: hisD.

Heme biosynthesis, plants and bacteria, glutamate => heme (module M00121, complete in this genome)
(1) L-Glutamate <=> L-Glutamyl-tRNA(Glu). tRNA(Glu) + L-Glutamate + ATP <=> L-Glutamyl-tRNA(Glu) + Diphosphate + AMP (R05578, EC 6.1.1.17). Catalysed by glutamyl-tRNA synthetase: gltX_1 (VC76_04095), gltX_2 (VC76_06465).
(2) L-Glutamyl-tRNA(Glu) <=> (S)-4-Amino-5-oxopentanoate. L-Glutamyl-tRNA(Glu) + NADPH + H+ <=> (S)-4-Amino-5-oxopentanoate + tRNA(Glu) + NADP+ (R04109, EC 1.2.1.70). Catalysed by glutamyl-tRNA reductase: hemA (VC76_02825).
(3) (S)-4-Amino-5-oxopentanoate <=> 5-Aminolevulinate. 5-Aminolevulinate <=> (S)-4-Amino-5-oxopentanoate (R02272, EC 5.4.3.8). Catalysed by glutamate-1-semialdehyde 2,1-aminomutase: hemL1 (VC76_04135).
(4) 5-Aminolevulinate <=> Porphobilinogen. 2 5-Aminolevulinate <=> Porphobilinogen + 2 H2O (R00036, EC 4.2.1.24). Catalysed by porphobilinogen synthase: hemB (VC76_04810).
(5) Porphobilinogen <=> Hydroxymethylbilane. 4 Porphobilinogen + H2O <=> Hydroxymethylbilane + 4 Ammonia (R00084, EC 2.5.1.61). Catalysed by hydroxymethylbilane synthase: hemC (VC76_02840).
(6) Hydroxymethylbilane <=> Uroporphyrinogen III. Hydroxymethylbilane <=> Uroporphyrinogen III + H2O (R03165, EC 4.2.1.75). Catalysed by uroporphyrinogen-III synthase: VC76_05295.
(7) Uroporphyrinogen III <=> Coproporphyrinogen III. Uroporphyrinogen III <=> Coproporphyrinogen III + 4 CO2 (R03197, EC 4.1.1.37). Catalysed by uroporphyrinogen decarboxylase: hemE (VC76_06185).
(8) Coproporphyrinogen III <=> Protoporphyrinogen IX. Coproporphyrinogen III + 2 S-Adenosyl-L-methionine <=> Protoporphyrinogen IX + 2 CO2 + 2 L-Methionine + 2 5'-Deoxyadenosine (R06895, EC 1.3.98.3). Catalysed by oxygen-independent coproporphyrinogen III oxidase: hemN_2 (VC76_04795).
(9) Protoporphyrinogen IX => Protoporphyrin. Protoporphyrinogen IX + 3 Acceptor <=> Protoporphyrin + 3 Reduced acceptor (R12605, EC 1.3.99.-). Catalysed by protoporphyrinogen IX oxidase: VC76_01905.
(10) Protoporphyrin <=> Heme. Protoporphyrin + Fe2+ <=> Heme + 2 H+ (R00310, EC 4.98.1.1). Catalysed by protoporphyrin/coproporphyrin ferrochelatase: hemH (VC76_02640).

Shikimate pathway, phosphoenolpyruvate + erythrose-4P => chorismate (module M00022, complete in this genome)
(1) Phosphoenolpyruvate + D-Erythrose 4-phosphate <=> 2-Dehydro-3-deoxy-D-arabino-heptonate 7-phosphate. Phosphoenolpyruvate + D-Erythrose 4-phosphate + H2O <=> 2-Dehydro-3-deoxy-D-arabino-heptonate 7-phosphate + Orthophosphate (R01826, EC 2.5.1.54). Catalysed by 3-deoxy-7-phosphoheptulonate synthase: aroH (VC76_03515).
(2) 2-Dehydro-3-deoxy-D-arabino-heptonate 7-phosphate <=> 3-Dehydroquinate. 2-Dehydro-3-deoxy-D-arabino-heptonate 7-phosphate <=> 3-Dehydroquinate + Orthophosphate (R03083, EC 4.2.3.4). Catalysed by 3-dehydroquinate synthase: aroB (VC76_04875).
(3) 3-Dehydroquinate <=> 3-Dehydroshikimate. 3-Dehydroquinate <=> 3-Dehydroshikimate + H2O (R03084, EC 4.2.1.10). Catalysed by 3-dehydroquinate dehydratase II: aroQ (VC76_00330).
(4) 3-Dehydroshikimate <=> Shikimate. Shikimate + NADP+ <=> 3-Dehydroshikimate + NADPH + H+ (R02413, EC 1.1.1.25). Catalysed by shikimate dehydrogenase: aroE (VC76_02120).
(5) Shikimate <=> Shikimate 3-phosphate. ATP + Shikimate <=> ADP + Shikimate 3-phosphate (R02412, EC 2.7.1.71). Catalysed by shikimate kinase: aroK (VC76_02030).
(6) Shikimate 3-phosphate <=> 5-O-(1-Carboxyvinyl)-3-phosphoshikimate. Phosphoenolpyruvate + Shikimate 3-phosphate <=> Orthophosphate + 5-O-(1-Carboxyvinyl)-3-phosphoshikimate (R03460, EC 2.5.1.19). Catalysed by 3-phosphoshikimate 1-carboxyvinyltransferase: aroA (VC76_04520).
(7) 5-O-(1-Carboxyvinyl)-3-phosphoshikimate <=> Chorismate. 5-O-(1-Carboxyvinyl)-3-phosphoshikimate <=> Chorismate + Orthophosphate (R01714, EC 4.2.3.5). Catalysed by chorismate synthase: aroC (VC76_00610).

Tryptophan biosynthesis, chorismate => tryptophan (module M00023, complete in this genome)
(1) Chorismate <=> Anthranilate. Chorismate + Ammonia <=> Anthranilate + Pyruvate + H2O (R00985, EC 4.1.3.27). Catalysed by anthranilate synthase component I: trpE (VC76_01825); anthranilate synthase/phosphoribosyltransferase: trpGD (VC76_01830). Alternatively: Chorismate + L-Glutamine <=> Anthranilate + Pyruvate + L-Glutamate (R00986, EC 4.1.3.27). Catalysed by anthranilate synthase component I: trpE; anthranilate synthase/phosphoribosyltransferase: trpGD.
(2) Anthranilate <=> N-(5-Phospho-D-ribosyl)anthranilate. N-(5-Phospho-D-ribosyl)anthranilate + Diphosphate <=> Anthranilate + 5-Phospho-alpha-D-ribose 1-diphosphate (R01073, EC 2.4.2.18). Catalysed by anthranilate synthase/phosphoribosyltransferase: trpGD.
(3) N-(5-Phospho-D-ribosyl)anthranilate <=> 1-(2-Carboxyphenylamino)-1-deoxy-D-ribulose 5-phosphate (R03509, EC 5.3.1.24). Catalysed by phosphoribosylanthranilate isomerase: trpC_1 (VC76_01835).
(4) 1-(2-Carboxyphenylamino)-1-deoxy-D-ribulose 5-phosphate <=> Indoleglycerol phosphate. 1-(2-Carboxyphenylamino)-1-deoxy-D-ribulose 5-phosphate <=> Indoleglycerol phosphate + CO2 + H2O (R03508, EC 4.1.1.48). Catalysed by indole-3-glycerol phosphate synthase: trpC_2 (VC76_02620).
(5) Indoleglycerol phosphate <=> L-Tryptophan. L-Serine + Indoleglycerol phosphate <=> L-Tryptophan + D-Glyceraldehyde 3-phosphate + H2O (R02722, EC 4.2.1.20). Catalysed by tryptophan synthase alpha chain: trpA (VC76_01845); tryptophan synthase beta chain: trpB (VC76_01840).

Threonine biosynthesis, aspartate => homoserine => threonine (module M00018, complete in this genome)
(1) L-Aspartate <=> 4-Phospho-L-aspartate. ATP + L-Aspartate <=> ADP + 4-Phospho-L-aspartate (R00480, EC 2.7.2.4). Catalysed by aspartate kinase: lysC (VC76_06370).
(2) 4-Phospho-L-aspartate <=> L-Aspartate 4-semialdehyde. L-Aspartate 4-semialdehyde + Orthophosphate + NADP+ <=> 4-Phospho-L-aspartate + NADPH + H+ (R02291, EC 1.2.1.11). Catalysed by aspartate-semialdehyde dehydrogenase: asd (VC76_04975).
(3) L-Aspartate 4-semialdehyde <=> L-Homoserine. L-Homoserine + NAD+ <=> L-Aspartate 4-semialdehyde + NADH + H+ (R01773, EC 1.1.1.3). Catalysed by homoserine dehydrogenase: hom (VC76_07985). Alternatively: L-Homoserine + NADP+ <=> L-Aspartate 4-semialdehyde + NADPH + H+ (R01775, EC 1.1.1.3). Catalysed by homoserine dehydrogenase: hom.
(4) L-Homoserine <=> O-Phospho-L-homoserine. ATP + L-Homoserine <=> ADP + O-Phospho-L-homoserine (R01771, EC 2.7.1.39). Catalysed by homoserine kinase: thrB (VC76_08065).
(5) O-Phospho-L-homoserine <=> L-Threonine. O-Phospho-L-homoserine + H2O <=> L-Threonine + Orthophosphate (R01466, EC 4.2.3.1). Catalysed by threonine synthase: thrC (VC76_03945).

Leucine biosynthesis, 2-oxoisovalerate => 2-oxoisocaproate (module M00432, complete in this genome)
(1) 3-Methyl-2-oxobutanoic acid + Acetyl-CoA <=> alpha-Isopropylmalate. alpha-Isopropylmalate + CoA <=> Acetyl-CoA + 3-Methyl-2-oxobutanoic acid + H2O (R01213, EC 2.3.3.13). Catalysed by 2-isopropylmalate synthase: VC76_02835, leuA (VC76_08560).
(2) alpha-Isopropylmalate <=> (2R,3S)-3-Isopropylmalate. alpha-Isopropylmalate <=> 2-Isopropylmaleate + H2O (R03968, EC 4.2.1.33). Catalysed by 3-isopropylmalate/(R)-2-methylmalate dehydratase large subunit: leuC (VC76_08550); 3-isopropylmalate/(R)-2-methylmalate dehydratase small subunit: leuD1 (VC76_08545). Then: (2R,3S)-3-Isopropylmalate <=> 2-Isopropylmaleate + H2O (R04001, EC 4.2.1.33). Catalysed by 3-isopropylmalate/(R)-2-methylmalate dehydratase large subunit: leuC; 3-isopropylmalate/(R)-2-methylmalate dehydratase small subunit: leuD1.
(3) (2R,3S)-3-Isopropylmalate => 4-Methyl-2-oxopentanoate. (2R,3S)-3-Isopropylmalate + NAD+ <=> (2S)-2-Isopropyl-3-oxosuccinate + NADH + H+ (R04426, EC 1.1.1.85). Catalysed by 3-isopropylmalate dehydrogenase: leuB (VC76_08555). Then: 4-Methyl-2-oxopentanoate + CO2 <=> (2S)-2-Isopropyl-3-oxosuccinate (R01652). Non-enzymatic.

Cysteine biosynthesis, serine => cysteine (module M00021, complete in this genome)
(1) L-Serine <=> O-Acetyl-L-serine. L-Serine + Acetyl-CoA <=> O-Acetyl-L-serine + CoA (R00586, EC 2.3.1.30). Catalysed by serine O-acetyltransferase: cysE (VC76_03690).
(2) O-Acetyl-L-serine + Hydrogen sulfide <=> L-Cysteine. O-Acetyl-L-serine + Hydrogen sulfide <=> L-Cysteine + Acetate (R00897, EC 2.5.1.47). Catalysed by cysteine synthase: cysK (VC76_04600).

Riboflavin biosynthesis, plants and bacteria, GTP => riboflavin/FMN/FAD (module M00125, partly present)
(1) GTP <=> 2,5-Diamino-6-(5-phospho-D-ribosylamino)pyrimidin-4(3H)-one. GTP + 4 H2O <=> Formate + 2,5-Diamino-6-(5-phospho-D-ribosylamino)pyrimidin-4(3H)-one + 2 Orthophosphate (R00425, EC 3.5.4.25). Catalysed by GTP cyclohydrolase II: ribA (VC76_04815); 3,4-dihydroxy 2-butanone 4-phosphate synthase / GTP cyclohydrolase II: ribBA (VC76_06420).
(2) 2,5-Diamino-6-(5-phospho-D-ribosylamino)pyrimidin-4(3H)-one <=> 5-Amino-6-(5'-phosphoribosylamino)uracil. 2,5-Diamino-6-(5-phospho-D-ribosylamino)pyrimidin-4(3H)-one + H2O <=> 5-Amino-6-(5'-phosphoribosylamino)uracil + Ammonia (R03459, EC 3.5.4.26). Catalysed by diaminohydroxyphosphoribosylaminopyrimidine deaminase / 5-amino-6-(5-phosphoribosylamino)uracil reductase: ribD (VC76_00700).
(3) 5-Amino-6-(5'-phosphoribosylamino)uracil <=> 5-Amino-6-(5'-phospho-D-ribitylamino)uracil. 5-Amino-6-(5'-phospho-D-ribitylamino)uracil + NADP+ <=> 5-Amino-6-(5'-phosphoribosylamino)uracil + NADPH + H+ (R03458, EC 1.1.1.193). Catalysed by diaminohydroxyphosphoribosylaminopyrimidine deaminase / 5-amino-6-(5-phosphoribosylamino)uracil reductase: ribD.
(4) 5-Amino-6-(5'-phospho-D-ribitylamino)uracil <=> 5-Amino-6-(1-D-ribitylamino)uracil. Reaction R07280. No gene is listed for this step.
(5) New starting compound: D-Ribulose 5-phosphate <=> L-3,4-Dihydroxybutan-2-one 4-phosphate. D-Ribulose 5-phosphate <=> L-3,4-Dihydroxybutan-2-one 4-phosphate + Formate (R07281, EC 4.1.99.12). Catalysed by 3,4-dihydroxy 2-butanone 4-phosphate synthase / GTP cyclohydrolase II: ribBA.
(6) 5-Amino-6-(1-D-ribitylamino)uracil + L-3,4-Dihydroxybutan-2-one 4-phosphate <=> 6,7-Dimethyl-8-(D-ribityl)lumazine. 5-Amino-6-(1-D-ribitylamino)uracil + L-3,4-Dihydroxybutan-2-one 4-phosphate <=> 6,7-Dimethyl-8-(D-ribityl)lumazine + 2 H2O + Orthophosphate (R04457, EC 2.5.1.78). Catalysed by 6,7-dimethyl-8-ribityllumazine synthase: ribH (VC76_02010).
(7) 6,7-Dimethyl-8-(D-ribityl)lumazine <=> Riboflavin. 2 6,7-Dimethyl-8-(D-ribityl)lumazine <=> Riboflavin + 5-Amino-6-(1-D-ribitylamino)uracil (R00066, EC 2.5.1.9). Catalysed by riboflavin synthase: ribE (VC76_06005).
(8) Riboflavin <=> FMN. ATP + Riboflavin <=> ADP + FMN (R00549, EC 2.7.1.26). Catalysed by riboflavin kinase / FMN adenylyltransferase: ribF (VC76_06335).
(9) FMN <=> FAD. ATP + FMN <=> Diphosphate + FAD (R00161, EC 2.7.7.2). Catalysed by riboflavin kinase / FMN adenylyltransferase: ribF.

C5 isoprenoid biosynthesis, non-mevalonate pathway (module M00096, partly present)
(1) D-Glyceraldehyde 3-phosphate + Pyruvate <=> 1-Deoxy-D-xylulose 5-phosphate. Pyruvate + D-Glyceraldehyde 3-phosphate <=> 1-Deoxy-D-xylulose 5-phosphate + CO2 (R05636, EC 2.2.1.7). Catalysed by 1-deoxy-D-xylulose-5-phosphate synthase: dxs (VC76_01695).
(2) 1-Deoxy-D-xylulose 5-phosphate <=> 2-C-Methyl-D-erythritol 4-phosphate. 2-C-Methyl-D-erythritol 4-phosphate + NADP+ <=> 1-Deoxy-D-xylulose 5-phosphate + NADPH + H+ (R05688, EC 1.1.1.267). Catalysed by 1-deoxy-D-xylulose-5-phosphate reductoisomerase: dxr (VC76_06745).
(3) 2-C-Methyl-D-erythritol 4-phosphate <=> 4-(Cytidine 5'-diphospho)-2-C-methyl-D-erythritol. 2-C-Methyl-D-erythritol 4-phosphate + CTP <=> 4-(Cytidine 5'-diphospho)-2-C-methyl-D-erythritol + Diphosphate (R05633, EC 2.7.7.60). Catalysed by 2-C-methyl-D-erythritol 4-phosphate cytidylyltransferase / 2-C-methyl-D-erythritol 2,4-cyclodiphosphate synthase: ispDF (VC76_00820).
(4) 4-(Cytidine 5'-diphospho)-2-C-methyl-D-erythritol <=> 2-Phospho-4-(cytidine 5'-diphospho)-2-C-methyl-D-erythritol. 4-(Cytidine 5'-diphospho)-2-C-methyl-D-erythritol + ATP <=> 2-Phospho-4-(cytidine 5'-diphospho)-2-C-methyl-D-erythritol + ADP (R05634, EC 2.7.1.148). Catalysed by 4-diphosphocytidyl-2-C-methyl-D-erythritol kinase: ispE (VC76_05430).
(5) 2-Phospho-4-(cytidine 5'-diphospho)-2-C-methyl-D-erythritol <=> 2-C-Methyl-D-erythritol 2,4-cyclodiphosphate. 2-Phospho-4-(cytidine 5'-diphospho)-2-C-methyl-D-erythritol <=> 2-C-Methyl-D-erythritol 2,4-cyclodiphosphate + CMP (R05637, EC 4.6.1.12). Catalysed by 2-C-methyl-D-erythritol 4-phosphate cytidylyltransferase / 2-C-methyl-D-erythritol 2,4-cyclodiphosphate synthase: ispDF.
(6) 2-C-Methyl-D-erythritol 2,4-cyclodiphosphate <=> 1-Hydroxy-2-methyl-2-butenyl 4-diphosphate. 2-C-Methyl-D-erythritol 2,4-cyclodiphosphate + 2 Reduced ferredoxin <=> 1-Hydroxy-2-methyl-2-butenyl 4-diphosphate + H2O + 2 Oxidized ferredoxin (R08689, EC 1.17.7.1). Catalysed by (E)-4-hydroxy-3-methylbut-2-enyl-diphosphate synthase: ispG (VC76_03370). Alternatively: 1-Hydroxy-2-methyl-2-butenyl 4-diphosphate + H2O + Oxidized flavodoxin <=> 2-C-Methyl-D-erythritol 2,4-cyclodiphosphate + Reduced flavodoxin (R10859, EC 1.17.7.3). Catalysed by (E)-4-hydroxy-3-methylbut-2-enyl-diphosphate synthase: ispG.
(7) 1-Hydroxy-2-methyl-2-butenyl 4-diphosphate <=> Isopentenyl diphosphate. 1-Hydroxy-2-methyl-2-butenyl 4-diphosphate + 2 Reduced ferredoxin + 2 H+ <=> Isopentenyl diphosphate + 2 Oxidized ferredoxin + H2O (R05884, EC 1.17.7.4). Catalysed by 4-hydroxy-3-methylbut-2-en-1-yl diphosphate reductase: ispH (VC76_04515).
(8) Isopentenyl diphosphate <=> Dimethylallyl diphosphate. Reaction R01123. No gene is listed for this step.

Lysine biosynthesis, DAP aminotransferase pathway, aspartate => lysine (module M00527, partly present)
(1) L-Aspartate <=> 4-Phospho-L-aspartate. Reaction R00480 (lysC), as in step 1 of module M00018.
(2) 4-Phospho-L-aspartate <=> L-Aspartate 4-semialdehyde. Reaction R02291 (asd), as in step 2 of module M00018.
(3) L-Aspartate 4-semialdehyde <=> (2S,4S)-4-Hydroxy-2,3,4,5-tetrahydrodipicolinate. L-Aspartate 4-semialdehyde + Pyruvate <=> (2S,4S)-4-Hydroxy-2,3,4,5-tetrahydrodipicolinate + H2O (R10147, EC 4.3.3.7). Catalysed by 4-hydroxy-tetrahydrodipicolinate synthase: dapA_2 (VC76_03915).
(4) (2S,4S)-4-Hydroxy-2,3,4,5-tetrahydrodipicolinate <=> 2,3,4,5-Tetrahydrodipicolinate. 2,3,4,5-Tetrahydrodipicolinate + NAD+ + H2O <=> (2S,4S)-4-Hydroxy-2,3,4,5-tetrahydrodipicolinate + NADH + H+ (R04198, EC 1.17.1.8). Catalysed by 4-hydroxy-tetrahydrodipicolinate reductase: dapB (VC76_01110). Alternatively: 2,3,4,5-Tetrahydrodipicolinate + NADP+ + H2O <=> (2S,4S)-4-Hydroxy-2,3,4,5-tetrahydrodipicolinate + NADPH + H+ (R04199, EC 1.17.1.8). Catalysed by 4-hydroxy-tetrahydrodipicolinate reductase: dapB.
(5) 2,3,4,5-Tetrahydrodipicolinate <=> LL-2,6-Diaminoheptanedioate. Reaction R07613. No gene is listed for this step.
(6) LL-2,6-Diaminoheptanedioate <=> meso-2,6-Diaminoheptanedioate (R02735, EC 5.1.1.7). Catalysed by diaminopimelate epimerase: dapF (VC76_07550).
(7) meso-2,6-Diaminoheptanedioate <=> L-Lysine. meso-2,6-Diaminoheptanedioate <=> L-Lysine + CO2 (R00451, EC 4.1.1.20). Catalysed by diaminopimelate decarboxylase: lysA (VC76_01660).

Ornithine-ammonia cycle (module M00978, partly present)
(1) Ammonia <=> L-Glutamine. ATP + L-Glutamate + Ammonia <=> ADP + Orthophosphate + L-Glutamine (R00253, EC 6.3.1.2). Catalysed by glutamine synthetase: glnA (VC76_03430).
(2) L-Glutamine <=> Carbamoyl phosphate. 2 ATP + L-Glutamine + HCO3- + H2O <=> 2 ADP + Orthophosphate + L-Glutamate + Carbamoyl phosphate (R00575, EC 6.3.5.5). Catalysed by carbamoyl-phosphate synthase large subunit: carB (VC76_01450); carbamoyl-phosphate synthase small subunit: carA (VC76_07385).
(3) Carbamoyl phosphate <=> L-Citrulline. Carbamoyl phosphate + L-Ornithine <=> Orthophosphate + L-Citrulline (R01398, EC 2.1.3.3). Catalysed by ornithine carbamoyltransferase: argF (VC76_04805).
(4) L-Citrulline <=> N-(L-Arginino)succinate. ATP + L-Citrulline + L-Aspartate <=> AMP + Diphosphate + N-(L-Arginino)succinate (R01954, EC 6.3.4.5). Catalysed by argininosuccinate synthase: argG (VC76_03315).
(5) N-(L-Arginino)succinate <=> L-Arginine. N-(L-Arginino)succinate <=> Fumarate + L-Arginine (R01086, EC 4.3.2.1). Catalysed by argininosuccinate lyase: argH1 (VC76_04690).
(6) L-Arginine <=> CO2 + Ammonia. Reaction R13308. No gene is listed for this step.

Glyoxylate cycle (module M00012, partly present)
(1) Acetyl-CoA + Oxaloacetate <=> Citrate. Citrate + CoA <=> Acetyl-CoA + H2O + Oxaloacetate (R00351, EC 2.3.3.1, 2.3.3.5). Catalysed by citrate synthase: gltA (VC76_08350); 2-methylcitrate synthase: prpC (VC76_01425).
(2) Citrate <=> cis-Aconitate. Citrate <=> cis-Aconitate + H2O (R01325, EC 4.2.1.3). Catalysed by aconitate hydratase 2 / 2-methylisocitrate dehydratase: acnB (VC76_04045).
(3) cis-Aconitate <=> Isocitrate. Isocitrate <=> cis-Aconitate + H2O (R01900, EC 4.2.1.3). Catalysed by aconitate hydratase 2 / 2-methylisocitrate dehydratase: acnB.
(4) Isocitrate <=> Glyoxylate. Reaction R00479. No gene is listed for this step.
(5) Acetyl-CoA + Glyoxylate => (S)-Malate. Reaction R00472 or R00473 then R10612. No gene is listed for this step.
(6) (S)-Malate <=> Oxaloacetate. (S)-Malate + NAD+ <=> Oxaloacetate + NADH + H+ (R00342, EC 1.1.1.37). Catalysed by malate dehydrogenase: mdh (VC76_02775).

Pantothenate biosynthesis, valine/L-aspartate => pantothenate (module M00119, partly present)
(1) L-Valine <=> 3-Methyl-2-oxobutanoic acid. Reaction R01214 (ilvE), as in step 5 of module M00019.
(2) 3-Methyl-2-oxobutanoic acid <=> 2-Dehydropantoate. 5,10-Methylenetetrahydrofolate + 3-Methyl-2-oxobutanoic acid + H2O <=> Tetrahydrofolate + 2-Dehydropantoate (R01226, EC 2.1.2.11). Catalysed by 3-methyl-2-oxobutanoate hydroxymethyltransferase: panB (VC76_01565).
(3) 2-Dehydropantoate <=> (R)-Pantoate. Reaction R02472. No gene is listed for this step.
(4) New starting compound: L-Aspartate <=> beta-Alanine. L-Aspartate <=> beta-Alanine + CO2 (R00489, EC 4.1.1.11). Catalysed by aspartate 1-decarboxylase: panD (VC76_01555).
(5) (R)-Pantoate + beta-Alanine <=> Pantothenate. ATP + (R)-Pantoate + beta-Alanine <=> AMP + Diphosphate + Pantothenate (R02473, EC 6.3.2.1). Catalysed by pantoate--beta-alanine ligase: panC (VC76_01560).

C10-C20 isoprenoid biosynthesis, bacteria (module M00364, partly present)
(1) Dimethylallyl diphosphate + Isopentenyl diphosphate <=> Geranyl diphosphate. Dimethylallyl diphosphate + Isopentenyl diphosphate <=> Diphosphate + Geranyl diphosphate (R01658, EC 2.5.1.1). Catalysed by geranylgeranyl diphosphate synthase, type II: VC76_00560.
(2) Geranyl diphosphate + Isopentenyl diphosphate <=> trans,trans-Farnesyl diphosphate. Geranyl diphosphate + Isopentenyl diphosphate <=> Diphosphate + trans,trans-Farnesyl diphosphate (R02003, EC 2.5.1.10). Catalysed by geranylgeranyl diphosphate synthase, type II: VC76_00560.
(3) trans,trans-Farnesyl diphosphate + Isopentenyl diphosphate <=> Geranylgeranyl diphosphate. trans,trans-Farnesyl diphosphate + Isopentenyl diphosphate <=> Diphosphate + Geranylgeranyl diphosphate (R02061, EC 2.5.1.29). Catalysed by geranylgeranyl diphosphate synthase, type II: VC76_00560.

Further reactions
* trans-Anhydromevalonate 5-phosphate <=> Isopentenyl phosphate. trans-Anhydromevalonate 5-phosphate <=> Isopentenyl phosphate + CO2 (R12895, EC 4.1.1.126). Catalysed by flavin prenyltransferase: pad1 (VC76_03715).
* 2-Phosphoglycolate <=> Glycolate. 2-Phosphoglycolate + H2O <=> Glycolate + Orthophosphate (R01334, EC 3.1.3.18). Catalysed by phosphoglycolate phosphatase: gph_1 (VC76_06130), gph_2 (VC76_07290).
* Glycolate + Oxygen <=> Glyoxylate + Hydrogen peroxide (R00475, EC 1.1.3.15). Catalysed by glycolate dehydrogenase FAD-linked subunit: VC76_05980; glycolate dehydrogenase iron-sulfur subunit: lutA_2 (VC76_04790).
* Hydrogen peroxide <=> Oxygen. 2 Hydrogen peroxide <=> Oxygen + 2 H2O (R00009, EC 1.11.1.6). Catalysed by catalase: katA (VC76_06950), srpA (VC76_07700).
* Glycine <=> L-Serine. 5,10-Methylenetetrahydrofolate + Glycine + H2O <=> Tetrahydrofolate + L-Serine (R00945, EC 2.1.2.1). Catalysed by glycine hydroxymethyltransferase: glyA (VC76_02105).
* Demethylmenaquinol <=> Menaquinol. Demethylmenaquinol + S-Adenosyl-L-methionine <=> Menaquinol + S-Adenosyl-L-homocysteine (R09736, EC 2.1.1.163). Catalysed by demethylmenaquinone methyltransferase / 2-methoxy-6-polyprenyl-1,4-benzoquinol methylase: ubiE (VC76_01710).
* 4-Hydroxybenzoate + all-trans-Polyprenyl diphosphate <=> 4-Hydroxy-3-polyprenylbenzoate. all-trans-Polyprenyl diphosphate + 4-Hydroxybenzoate <=> 4-Hydroxy-3-polyprenylbenzoate + Diphosphate (R05000, EC 2.5.1.39). Catalysed by 4-hydroxybenzoate polyprenyltransferase: ubiA (VC76_07910).
* 4-Hydroxy-3-polyprenylbenzoate <=> 2-Polyprenylphenol. 2-Polyprenylphenol + CO2 <=> 4-Hydroxy-3-polyprenylbenzoate (R04985, EC 4.1.1.98). Catalysed by 4-hydroxy-3-polyprenylbenzoate decarboxylase: ubiD (VC76_02845); flavin prenyltransferase: pad1.
* 2-Methoxy-6-all-trans-polyprenyl-1,4-benzoquinol <=> 5-Methoxy-2-methyl-3-(all-trans-polyprenyl)benzene-1,4-diol. S-Adenosyl-L-methionine + 2-Methoxy-6-all-trans-polyprenyl-1,4-benzoquinol <=> S-Adenosyl-L-homocysteine + 5-Methoxy-2-methyl-3-(all-trans-polyprenyl)benzene-1,4-diol (R09737, EC 2.1.1.201). Catalysed by demethylmenaquinone methyltransferase / 2-methoxy-6-polyprenyl-1,4-benzoquinol methylase: ubiE.
* D-Mannose 6-phosphate <=> D-Mannose 1-phosphate (R01818, EC 5.4.2.8). Catalysed by phosphomannomutase / phosphoglucomutase: algC (VC76_07035).
* D-Mannose 1-phosphate <=> GDP-mannose. GTP + D-Mannose 1-phosphate <=> Diphosphate + GDP-mannose (R00885, EC 2.7.7.13). Catalysed by mannose-1-phosphate guanylyltransferase: algA (VC76_05640).
* Anthraniloyl-CoA <=> 2-Methylquinolin-4-ol. Anthraniloyl-CoA + 2 Malonyl-CoA <=> 2-Methylquinolin-4-ol + 3 CO2 + 3 CoA (R12049, EC 2.3.1.-). Catalysed by acyl carrier protein: acpP (VC76_02300), VC76_06535.
* Indoleglycerol phosphate <=> Indole. Indoleglycerol phosphate <=> Indole + D-Glyceraldehyde 3-phosphate (R02340, EC 4.2.1.20). Catalysed by tryptophan synthase alpha chain: trpA; tryptophan synthase beta chain: trpB.
* L-Methionine <=> S-Adenosyl-L-methionine. Orthophosphate + Diphosphate + S-Adenosyl-L-methionine <=> ATP + L-Methionine + H2O (R00177, EC 2.5.1.6). Catalysed by S-adenosylmethionine synthetase: metK (VC76_05390).
* Chorismate <=> Prephenate (R01715, EC 5.4.99.5). Catalysed by chorismate mutase / prephenate dehydratase: pheA (VC76_01670).
